Organism: Saccharomyces cerevisiae S288C
Source: YMDB

Reactions of these enzymes among the pathway's metabolites:
1. PA(12:0/16:1(11Z)) + Hydrogen Ion + Cytidine triphosphate => Pyrophosphate + CDP-DG(12:0/16:1(11Z)); enzyme: Phosphatidate cytidylyltransferase (CDS1), Phosphatidate cytidylyltransferase, mitochondrial (TAM41)
2. CDP-DG(12:0/16:1(11Z)) + Glycerol 3-phosphate => PGP(16:0/16:0) + Hydrogen Ion + Cytidine monophosphate; enzyme: CDP-diacylglycerol--glycerol-3-phosphate 3-phosphatidyltransferase (PGS1)
3. PGP(16:0/16:0) + water => phosphate + PG(16:0/16:0); enzyme: Phosphatidylglycerophosphatase GEP4, mitochondrial (GEP4)
4. PG(16:0/16:0) + CDP-DG(20:1(11Z)/20:1(11Z)) => Cytidine monophosphate + Hydrogen Ion + CL(12:0/16:1(11Z)/20:1(11Z)/20:1(11Z)); enzyme: Cardiolipin synthase (CRD1)
5. CL(12:0/16:1(11Z)/20:1(11Z)/20:1(11Z)) => 1-MLCL(0:0/16:0/16:0/16:0); enzyme: Cld1p (N1P9W4)
6. 2-MLCL(16:0/16:0/16:0/0:0) => CL(12:0/16:1(11Z)/20:1(11Z)/20:1(11Z)); enzyme: Taz1p (N1NWI7)

Proteins:
Probable 1-acyl-sn-glycerol-3-phosphate acyltransferase (SLC1, YDL052C, P33333); Glycerol-3-phosphate O-acyltransferase 1 (GPT1, YBL011W, P32784); Glycerol-3-phosphate O-acyltransferase 2 (GPT2, YKR067W, P36148); Lysophospholipid acyltransferase (ALE1, YOR175C, Q08548); CDP-diacylglycerol--glycerol-3-phosphate 3-phosphatidyltransferase (PGS1, YCL004W, P25578); Phosphatidate cytidylyltransferase (CDS1, YBR029C, P38221); Cardiolipin synthase (CRD1, YDL142C, Q07560); Lipase 5 (TGL5, YOR081C, Q12043); Lipase 4 (TGL4, YKR089C, P36165); Phosphatidylglycerophosphatase GEP4, mitochondrial (GEP4, YHR100C, P38812); Taz1p (N1NWI7); Cld1p (N1P9W4); Mitochondrial distribution and morphology protein 35 (MDM35, YKL053C-A, O60200); Mitochondrial distribution and morphology protein 10 (MDM10, YAL010C, P18409); Maintenance of mitochondrial morphology protein 1 (MMM1, YLL006W, P41800); Mitochondrial distribution and morphology protein 34 (MDM34, YGL219C, P53083); Phosphatidate cytidylyltransferase, mitochondrial (TAM41, YGR046W, P53230); Protein UPS1, mitochondrial (UPS1, YLR193C, Q05776); Lysophosphatidic acid:oleoyl-CoA acyltransferase 1 (LOA1, YPR139C, Q06508); Mitochondrial distribution and morphology protein 12 (MDM12, YOL009C, Q92328)

Metabolites:
Coenzyme A; Glycerol 3-phosphate; Pyrophosphate; LPA(16:0/0:0); Cytidine triphosphate; Palmityl-CoA; Dihydroxyacetone phosphate; Cytidine monophosphate; NADPH; NADP; hexadec-2-enoyl-CoA; palmitoyl-CoA; hydron; water; phosphate; PA(16:0/16:1(9Z)); CL(12:0/16:1(11Z)/20:1(11Z)/20:1(11Z)); 1-MLCL(0:0/16:0/16:0/16:0); 2-MLCL(16:0/16:0/16:0/0:0); CDP-DG(12:0/16:1(11Z)); CDP-DG(20:1(11Z)/20:1(11Z)); PA(12:0/16:1(11Z)); PGP(16:0/16:0); PG(16:0/16:0); Glycerone phosphate

Pathway: Cardiolipin Biosynthesis CL(12:0/16:1(11Z)/20:1(11Z)/20:1(11Z)) (PW007380)